The Consensus Genome-Scale Metabolic Model of Yeast (hongzhonglu/digital_cell_course): Methylglyoxal metabolism
Organism: Saccharomyces cerevisiae S288C
6 reactions and 6 genes.

- NAD + 3-chlorobenzyl alcohol <-> H+ + NADH + 3-chlorobenzaldehyde in the cytoplasm. Putative aryl-alcohol dehydrogenase AAD3 (EC 1.1.1.-), encoded by AAD3 [YCR107W] or AAD4 [YDL243C] or AAD10 [YJR155W] or AAD14 [YNL331C] or AAD15 [YOL165C] or YPL088W. added after new annotation (PR #142)
- NAD + 3-hydroxybenzyl alcohol <-> H+ + NADH + 3-hydroxybenzaldehyde in the cytoplasm. Putative aryl-alcohol dehydrogenase AAD3 (EC 1.1.1.-), encoded by AAD3 [YCR107W] or AAD4 [YDL243C] or AAD10 [YJR155W] or AAD14 [YNL331C] or AAD15 [YOL165C] or YPL088W. added after new annotation (PR #142)
- NAD + 3-methylbenzyl alcohol <-> H+ + NADH + 3-methylbenzaldehyde in the cytoplasm. Putative aryl-alcohol dehydrogenase AAD3 (EC 1.1.1.-), encoded by AAD3 [YCR107W] or AAD4 [YDL243C] or AAD10 [YJR155W] or AAD14 [YNL331C] or AAD15 [YOL165C] or YPL088W. added after new annotation (PR #142)
- NAD + 4-isopropylbenzyl alcohol <-> H+ + NADH + p-cumic aldehyde in the cytoplasm. Putative aryl-alcohol dehydrogenase AAD3 (EC 1.1.1.-), encoded by AAD3 [YCR107W] or AAD4 [YDL243C] or AAD10 [YJR155W] or AAD14 [YNL331C] or AAD15 [YOL165C] or YPL088W. added after new annotation (PR #142)
- NAD + 4-methylbenzyl alcohol <-> H+ + NADH + 4-methylbenzaldehyde in the cytoplasm. Putative aryl-alcohol dehydrogenase AAD3 (EC 1.1.1.-), encoded by AAD3 [YCR107W] or AAD4 [YDL243C] or AAD10 [YJR155W] or AAD14 [YNL331C] or AAD15 [YOL165C] or YPL088W. added after new annotation (PR #142)
- NAD + benzyl alcohol <-> H+ + NADH + benzaldehyde in the cytoplasm. Benzyl alcohol:NAD+ oxidoreductase (EC 1.1.1.-), encoded by AAD3 [YCR107W] or AAD4 [YDL243C] or AAD10 [YJR155W] or AAD14 [YNL331C] or AAD15 [YOL165C] or YPL088W. added after new annotation (PR #142)

Genes: AAD3, AAD4, AAD10, AAD14, AAD15, YPL088W